Pathway: Benzoate degradation - Lactococcus garvieae ATCC 49156
KEGG pathway lgr00362
Organism: Lactococcus garvieae ATCC 49156 (Prokaryotes > Bacteria > Bacilli > Lactococcus)
Projected from a reference pathway through KEGG orthologs, so not all of it need apply to this organism.
Class: Metabolism > Xenobiotics biodegradation and metabolism

## Reactions
* Catechol => 2-Hydroxymuconate semialdehyde. Catechol + Oxygen <=> 2-Hydroxymuconate semialdehyde (R00816, EC 1.13.11.2). Catalysed by catechol 2,3-dioxygenase: LCGT_1490.
* 2-Hydroxymuconate <=> gamma-Oxalocrotonate (R03966, EC 5.3.2.6). Catalysed by 4-oxalocrotonate tautomerase: LCGT_1569.
* Acetoacetyl-CoA => Acetyl-CoA. 2 Acetyl-CoA <=> CoA + Acetoacetyl-CoA (R00238, EC 2.3.1.9). Catalysed by acetyl-CoA C-acetyltransferase: LCGT_1221.
* 3-Sulfocatechol => 2-Hydroxymuconate. 3-Sulfocatechol + Oxygen + H2O <=> 2-Hydroxymuconate + Sulfite (R07795, EC 1.13.11.2). Catalysed by catechol 2,3-dioxygenase: LCGT_1490.
